Glycerophospholipid metabolism in Lactobacillus gastricus PS3 (part 1 of 2)
Subsystem of AGORA 1.03 Lactobacillus gastricus PS3, a genome-scale metabolic model of Lactobacillus gastricus PS3. It holds 164 reactions and 22 genes.

1. 14-methyl-hexa-decanoyl-ACP[acyl-carrier-protein] transferase (AIHPDCOATA)
   14-methyl-hexa-decanoyl-ACP + Coenzyme A <-> acyl carrier protein + fa12coa,Anteiso-C17:0 CoA Anteisoheptadecanoyl-CoA  (cytosol)
   Genes: g.24613.CDS.62

2. 2-methylbutanoyl-CoA[acyl-carrier-protein] transferase (2MBCOATA)
   2-methylbutanoyl-CoA(4-) + acyl carrier protein <-> 2-methylbutanoyl-ACP,2-methylbutyryl-ACP + Coenzyme A  (cytosol)
   Genes: g.24613.CDS.62

3. 12-methyl-tetra-decanoyl-ACP[acyl-carrier-protein] transferase (AIPDCOATA)
   12-methyl-tetra-decanoyl-ACP + Coenzyme A <-> acyl carrier protein + fa4coa,Anteiso-C15:0 CoA Anteisopentadecanoyl-CoA  (cytosol)
   Genes: g.24613.CDS.62

4. 2-methylpropionyl-CoA[acyl-carrier-protein] transferase (IBCOATA)
   acyl carrier protein + isobutyryl-CoA(4-) <-> 2-methylpropionyl-ACP,isobutyryl-ACP + Coenzyme A  (cytosol)
   Genes: g.24613.CDS.62

5. 14-methyl-pentadecanoyl-ACP[acyl-carrier-protein] transferase (IHDCOATA)
   14-methyl-pentadecanoyl-ACP + Coenzyme A <-> acyl carrier protein + fa6coa,Iso-C16:0 CoA Isohexadecanoyl-CoA  (cytosol)
   Genes: g.24613.CDS.62

6. 15-methyl-hexa-decanoyl-ACP[acyl-carrier-protein] transferase (IHPDCOATA)
   15-methyl-hexa-decanoyl-ACP + Coenzyme A <-> acyl carrier protein + fa11coa, Iso-C17:0 CoA Isoheptadecanoyl-CoA  (cytosol)
   Genes: g.24613.CDS.62

7. 13-methyl-tetra-decanoyl-ACP[acyl-carrier-protein] transferase (IPDCOATA)
   13-methyl-tetra-decanoyl-ACP + Coenzyme A <-> acyl carrier protein + fa3coa,Iso-C15:0 CoA Isopentadecanoyl-CoA  (cytosol)
   Genes: g.24613.CDS.62

8. 12-methyl-tridecanoyl-ACP[acyl-carrier-protein] transferase (ITDCOATA)
   12-methyl-tridecanoyl-ACP + Coenzyme A <-> acyl carrier protein + fa1coa,Iso-C14:0 CoA Isotetradecanoyl-CoA  (cytosol)
   Genes: g.24613.CDS.62

9. 3-methylbutanoyl-CoA[acyl-carrier-protein] transferase (IVCOATA)
   acyl carrier protein + Isovaleryl-CoA <-> 3-methylbutanoyl-ACP,isovaleryl-ACP + Coenzyme A  (cytosol)
   Genes: g.24613.CDS.62

10. hexadecanoyl-ACP[acyl-carrier-protein] transferase (PMTCOATA)
   Coenzyme A + Palmitoyl-ACP (n-C16:0ACP) <-> acyl carrier protein + Palmitoyl-CoA (n-C16:0CoA)  (cytosol)
   Genes: g.24613.CDS.62

11. stearyl-ACP[acyl-carrier-protein] transferase (STCOATA)
   Coenzyme A + Octadecanoyl-ACP (n-C18:0ACP) <-> acyl carrier protein + Stearoyl-CoA (n-C18:0CoA)  (cytosol)
   Genes: g.24613.CDS.62

12. tetradecanoyl-ACP[acyl-carrier-protein] transferase (TDCOATA)
   Coenzyme A + Myristoyl-ACP (n-C14:0ACP) <-> acyl carrier protein + Tetradecanoyl-CoA (n-C14:0CoA)  (cytosol)
   Genes: g.24613.CDS.62

13. myristoyl-1-acylglycerol-3-phosphate O-acyltransferase (ACOAAGPAT140)
   1-tetradecanoyl-sn-glycerol 3-phosphate + Tetradecanoyl-CoA (n-C14:0CoA) -> Coenzyme A + 1,2-ditetradecanoyl-sn-glycerol 3-phosphate  (cytosol)
   Genes: g.24613.CDS.1428

14. CDP-diacylglycerol synthetase (n-C14:0) (DASYN140), EC 2.7.7.41
   CTP + proton + 1,2-ditetradecanoyl-sn-glycerol 3-phosphate -> CDP-1,2-ditetradecanoylglycerol + Diphosphate  (cytosol)
   Genes: g.24613.CDS.1038

15. Phosphatidylglycerol synthase (n-C14:0) (PGSA140)
   CDP-1,2-ditetradecanoylglycerol + Glycerol 3-phosphate -> CMP + proton + Phosphatidylglycerophosphate (ditetradecanoyl, n-C14:0)  (cytosol)
   Genes: g.24613.CDS.1538

16. Phosphatidylserine syntase (n-C14:0) (PSSA140)
   CDP-1,2-ditetradecanoylglycerol + L-serine -> CMP + proton + phosphatidylserine (ditetradecanoyl, n-C14:0)  (cytosol)

17. Phosphatidylserine decarboxylase (n-C14:0) (PSD140)
   proton + phosphatidylserine (ditetradecanoyl, n-C14:0) -> carbon dioxide + phosphatidylethanolamine (ditetradecanoyl, n-C14:0)  (cytosol)

18. stearoyl-1-acylglycerol-3-phosphate O-acyltransferase (ACOAAGPAT180)
   1-octadecanoyl-sn-glycerol 3-phosphate + Stearoyl-CoA (n-C18:0CoA) -> Coenzyme A + 1,2-dioctadecanoyl-sn-glycerol 3-phosphate  (cytosol)
   Genes: g.24613.CDS.1428

19. CDP-diacylglycerol synthetase (n-C18:0) (DASYN180), EC 2.7.7.41
   CTP + proton + 1,2-dioctadecanoyl-sn-glycerol 3-phosphate -> CDP-1,2-dioctadecanoylglycerol + Diphosphate  (cytosol)
   Genes: g.24613.CDS.1038

20. Phosphatidylglycerol synthase (n-C18:0) (PGSA180), EC 2.7.8.5
   CDP-1,2-dioctadecanoylglycerol + Glycerol 3-phosphate -> CMP + proton + Phosphatidylglycerophosphate (dioctadecanoyl, n-C18:0)  (cytosol)
   Genes: g.24613.CDS.1538

21. phosphatidylglycerol phosphate phosphatase (n-C18:0) (PGPP180), EC 3.1.3.27
   Water + Phosphatidylglycerophosphate (dioctadecanoyl, n-C18:0) -> Phosphatidylglycerol (dioctadecanoyl, n-C18:0) + hydrogenphosphate  (cytosol)
   Genes: unknown gene

22. stearoyl-cardiolipin synthase (CLPNS180)
   2 Phosphatidylglycerol (dioctadecanoyl, n-C18:0) <-> cardiolipin (tetraoctadecanoyl, n-C18:0) + Glycerol  (cytosol)
   Genes: g.24613.CDS.406

23. myristoyl-cardiolipin synthase (CLPNS140)
   2 Phosphatidylglycerol (ditetradecanoyl, n-C14:0) <-> cardiolipin (tetratetradecanoyl, n-C14:0) + Glycerol  (cytosol)
   Genes: g.24613.CDS.406

24. palmitoyl-cardiolipin synthase (CLPNS160)
   2 Phosphatidylglycerol (dihexadecanoyl, n-C16:0) <-> cardiolipin (tetrahexadecanoyl, n-C16:0) + Glycerol  (cytosol)
   Genes: g.24613.CDS.406

25. anteisopentadecanoyl-cardiolipin synthase (CLPNSAI15)
   2 Phosphatidylglycerol (12-methyl-tetradecanoyl, anteiso-C15) <-> cardiolipin (12-methyl-tetradecanoyl, anteiso-C15) + Glycerol  (cytosol)
   Genes: g.24613.CDS.406

26. anteisoheptadecanoyl-cardiolipin synthase (CLPNSAI17)
   2 Phosphatidylglycerol (14-methyl-hexadecanoyl, anteiso-C17) <-> cardiolipin (14-methyl-hexadecanoyl, anteiso-C17) + Glycerol  (cytosol)
   Genes: g.24613.CDS.406

27. isotetradecanoyl-cardiolipin synthase (CLPNSI14)
   2 Phosphatidylglycerol (12-methyltridecanoyl, iso-C14) <-> cardiolipin (12-methyl-tridecanoyl, iso-C14) + Glycerol  (cytosol)
   Genes: g.24613.CDS.406

28. isopentadecanoyl-cardiolipin synthase (CLPNSI15)
   2 Phosphatidylglycerol (13-methyltetradecanoyl, iso-C15) <-> cardiolipin (13-methyl-tetradecanoyl, iso-C15) + Glycerol  (cytosol)
   Genes: g.24613.CDS.406

29. isohexadecanoyl-cardiolipin synthase (CLPNSI16)
   2 Phosphatidylglycerol (14-methylpentadecanoyl, iso-C16) <-> cardiolipin (14-methyl-pentadecanoyl, iso-C16) + Glycerol  (cytosol)
   Genes: g.24613.CDS.406

30. isoheptadecanoyl-cardiolipin synthase (CLPNSI17)
   2 Phosphatidylglycerol (15-methyl-hexadecanoyl, iso-C17) <-> cardiolipin (15-methyl-hexadecanoyl, iso-C17) + Glycerol  (cytosol)
   Genes: g.24613.CDS.406

31. Glycerol dehydrogenase (GLYCDx), EC 1.1.1.6
   Glycerol + Nicotinamide adenine dinucleotide -> glycerone + proton + Nicotinamide adenine dinucleotide - reduced  (cytosol)
   Genes: (g.24613.CDS.617 or g.24613.CDS.1404 or g.24613.CDS.1103 or g.24613.CDS.1237 or g.24613.CDS.335) or (g.24613.CDS.1237 or g.24613.CDS.1404 or g.24613.CDS.1103 or g.24613.CDS.335 or g.24613.CDS.617)

32. Glycerol Kinase (GLYK), EC 2.7.1.30
   ATP + Glycerol -> ADP + Glycerol 3-phosphate + proton  (cytosol)
   Genes: g.24613.CDS.1867

33. glycerol-3-phosphate acyltransferase (C12:0) (G3PAT120), EC 2.3.1.15
   Dodecanoyl-ACP (n-C12:0ACP) + Glycerol 3-phosphate -> 1-acyl-sn-glycerol 3-phosphate(2-) + acyl carrier protein  (cytosol)
   Genes: g.24613.CDS.161 and g.24613.CDS.1829

34. 1-tetradecanoyl-sn-glycerol 3-phosphate O-acyltransferase (n-C12:0) (AGPAT120), EC 2.3.1.51
   1-acyl-sn-glycerol 3-phosphate(2-) + Dodecanoyl-ACP (n-C12:0ACP) -> acyl carrier protein + 1,2-didodecanoyl-sn-glycerol 3-phosphate  (cytosol)
   Genes: g.24613.CDS.1428

35. CDP-diacylglycerol synthetase (n-C12:0) (DASYN120), EC 2.7.7.41
   CTP + proton + 1,2-didodecanoyl-sn-glycerol 3-phosphate -> CDP-1,2-didodecanoylglycerol + Diphosphate  (cytosol)
   Genes: g.24613.CDS.1038

36. Phosphatidylglycerol synthase (n-C12:0) (PGSA120), EC 2.7.8.5
   CDP-1,2-didodecanoylglycerol + Glycerol 3-phosphate -> CMP + proton + Phosphatidylglycerophosphate (didodecanoyl, n-C12:0)  (cytosol)
   Genes: g.24613.CDS.1538

37. Phosphatidylserine syntase (n-C12:0) (PSSA120), EC 2.7.8.8
   CDP-1,2-didodecanoylglycerol + L-serine -> CMP + proton + phosphatidylserine (didodecanoyl, n-C12:0)  (cytosol)

38. Phosphatidylserine decarboxylase (n-C12:0) (PSD120), EC 4.1.1.65
   proton + phosphatidylserine (didodecanoyl, n-C12:0) -> carbon dioxide + phosphatidylethanolamine (didodecanoyl, n-C12:0)  (cytosol)

39. Lysophospholipase L1 (2-acylglycerophosphotidate, n-C12:0) (LPLIPAL1A120)
   1-acyl-sn-glycerol 3-phosphate(2-) + Water -> laurate + Glycerol 3-phosphate + proton  (cytosol)
   Genes: g.24613.CDS.1317 or (g.24613.CDS.1002 or g.24613.CDS.474)

40. glycerol-3-phosphate acyltransferase (C14:0) (G3PAT140), EC 2.3.1.15
   Glycerol 3-phosphate + Myristoyl-ACP (n-C14:0ACP) -> 1-tetradecanoyl-sn-glycerol 3-phosphate + acyl carrier protein  (cytosol)
   Genes: g.24613.CDS.1829 and g.24613.CDS.161

41. 1-tetradecanoyl-sn-glycerol 3-phosphate O-acyltransferase (n-C14:0) (AGPAT140), EC 2.3.1.51
   1-tetradecanoyl-sn-glycerol 3-phosphate + Myristoyl-ACP (n-C14:0ACP) -> acyl carrier protein + 1,2-ditetradecanoyl-sn-glycerol 3-phosphate  (cytosol)
   Genes: g.24613.CDS.1428

42. Lysophospholipase L1 (2-acylglycerophosphotidate, n-C14:0) (LPLIPAL1A140)
   1-tetradecanoyl-sn-glycerol 3-phosphate + Water -> Glycerol 3-phosphate + proton + tetradecanoate (n-C14:0)  (cytosol)
   Genes: g.24613.CDS.1317 or (g.24613.CDS.474 or g.24613.CDS.1002)

43. glycerol-3-phosphate acyltransferase (C14:1) (G3PAT141), EC 2.3.1.15
   Glycerol 3-phosphate + cis-tetradec-7-enoyl-[acyl-carrier protein] (n-C14:1) -> 1-tetradec-7-enoyl-sn-glycerol 3-phosphate + acyl carrier protein  (cytosol)
   Genes: g.24613.CDS.1829 and g.24613.CDS.161

44. 1-tetradec-7-enoyl-sn-glycerol 3-phosphate O-acyltransferase (n-C14:1) (AGPAT141), EC 2.3.1.51
   1-tetradec-7-enoyl-sn-glycerol 3-phosphate + cis-tetradec-7-enoyl-[acyl-carrier protein] (n-C14:1) -> acyl carrier protein + 1,2-ditetradec-7-enoyl-sn-glycerol 3-phosphate  (cytosol)
   Genes: g.24613.CDS.1428

45. CDP-diacylglycerol synthetase (n-C14:1) (DASYN141), EC 2.7.7.41
   CTP + proton + 1,2-ditetradec-7-enoyl-sn-glycerol 3-phosphate -> CDP-1,2-ditetradec-7-enoylglycerol + Diphosphate  (cytosol)
   Genes: g.24613.CDS.1038

46. Phosphatidylglycerol synthase (n-C14:1) (PGSA141)
   CDP-1,2-ditetradec-7-enoylglycerol + Glycerol 3-phosphate -> CMP + proton + Phosphatidylglycerophosphate (ditetradec-7-enoyl, n-C14:1)  (cytosol)
   Genes: g.24613.CDS.1538

47. Lysophospholipase L1 (2-acylglycerophosphotidate, n-C14:1) (LPLIPAL1A141)
   1-tetradec-7-enoyl-sn-glycerol 3-phosphate + Water -> Glycerol 3-phosphate + proton + tetradecenoate (n-C14:1)  (cytosol)
   Genes: g.24613.CDS.1317 or (g.24613.CDS.474 or g.24613.CDS.1002)

48. glycerol-3-phosphate acyltransferase (C16:0) (G3PAT160), EC 2.3.1.15
   Glycerol 3-phosphate + Palmitoyl-ACP (n-C16:0ACP) -> 1-hexadecanoyl-sn-glycerol 3-phosphate + acyl carrier protein  (cytosol)
   Genes: g.24613.CDS.1829 and g.24613.CDS.161

49. palmitoyl-1-acylglycerol-3-phosphate O-acyltransferase (ACOAAGPAT160)
   1-hexadecanoyl-sn-glycerol 3-phosphate + Palmitoyl-CoA (n-C16:0CoA) -> Coenzyme A + 1,2-dihexadecanoyl-sn-glycerol 3-phosphate  (cytosol)
   Genes: g.24613.CDS.1428

50. CDP-diacylglycerol synthetase (n-C16:0) (DASYN160), EC 2.7.7.41
   CTP + proton + 1,2-dihexadecanoyl-sn-glycerol 3-phosphate -> CDP-1,2-dihexadecanoylglycerol + Diphosphate  (cytosol)
   Genes: g.24613.CDS.1038

51. Phosphatidylglycerol synthase (n-C16:0) (PGSA160), EC 2.7.8.5
   CDP-1,2-dihexadecanoylglycerol + Glycerol 3-phosphate -> CMP + proton + Phosphatidylglycerophosphate (dihexadecanoyl, n-C16:0)  (cytosol)
   Genes: g.24613.CDS.1538

52. Phosphatidylserine syntase (n-C16:0) (PSSA160), EC 2.7.8.8
   CDP-1,2-dihexadecanoylglycerol + L-serine -> CMP + proton + phosphatidylserine (dihexadecanoyl, n-C16:0)  (cytosol)

53. Phosphatidylserine decarboxylase (n-C16:0) (PSD160), EC 4.1.1.65
   proton + phosphatidylserine (dihexadecanoyl, n-C16:0) -> carbon dioxide + phosphatidylethanolamine (dihexadecanoyl, n-C16:0)  (cytosol)

54. 1-hexadecanoyl-sn-glycerol 3-phosphate O-acyltransferase (n-C16:0) (AGPAT160), EC 2.3.1.51
   1-hexadecanoyl-sn-glycerol 3-phosphate + Palmitoyl-ACP (n-C16:0ACP) -> acyl carrier protein + 1,2-dihexadecanoyl-sn-glycerol 3-phosphate  (cytosol)
   Genes: g.24613.CDS.1428

55. Lysophospholipase L1 (2-acylglycerophosphotidate, n-C16:0) (LPLIPAL1A160)
   1-hexadecanoyl-sn-glycerol 3-phosphate + Water -> Glycerol 3-phosphate + proton + Hexadecanoate (n-C16:0)  (cytosol)
   Genes: g.24613.CDS.1317 or (g.24613.CDS.1002 or g.24613.CDS.474)

56. glycerol-3-phosphate acyltransferase (C16:1) (G3PAT161), EC 2.3.1.15
   Glycerol 3-phosphate + cis-hexadec-9-enoyl-[acyl-carrier protein] (n-C16:1) -> 1-hexadec-9-enoyl-sn-glycerol 3-phosphate + acyl carrier protein  (cytosol)
   Genes: g.24613.CDS.161 and g.24613.CDS.1829

57. 1-hexadec-7-enoyl-sn-glycerol 3-phosphate O-acyltransferase (n-C16:1) (AGPAT161), EC 2.3.1.51
   1-hexadec-9-enoyl-sn-glycerol 3-phosphate + cis-hexadec-9-enoyl-[acyl-carrier protein] (n-C16:1) -> acyl carrier protein + 1,2-dihexadec-9-enoyl-sn-glycerol 3-phosphate  (cytosol)
   Genes: g.24613.CDS.1428

58. CDP-diacylglycerol synthetase (n-C16:1) (DASYN161), EC 2.7.7.41
   CTP + proton + 1,2-dihexadec-9-enoyl-sn-glycerol 3-phosphate -> CDP-1,2-dihexadec-9-enoylglycerol + Diphosphate  (cytosol)
   Genes: g.24613.CDS.1038

59. Phosphatidylglycerol synthase (n-C16:1) (PGSA161), EC 2.7.8.5
   CDP-1,2-dihexadec-9-enoylglycerol + Glycerol 3-phosphate -> CMP + proton + Phosphatidylglycerophosphate (dihexadec-9-enoyl, n-C16:1)  (cytosol)
   Genes: g.24613.CDS.1538

60. Lysophospholipase L1 (2-acylglycerophosphotidate, n-C16:1) (LPLIPAL1A161)
   1-hexadec-9-enoyl-sn-glycerol 3-phosphate + Water -> Glycerol 3-phosphate + proton + Hexadecenoate (n-C16:1)  (cytosol)
   Genes: g.24613.CDS.1317 or (g.24613.CDS.1002 or g.24613.CDS.474)

61. glycerol-3-phosphate acyltransferase (C18:0) (G3PAT180), EC 2.3.1.15
   Glycerol 3-phosphate + Octadecanoyl-ACP (n-C18:0ACP) -> 1-octadecanoyl-sn-glycerol 3-phosphate + acyl carrier protein  (cytosol)
   Genes: g.24613.CDS.161 and g.24613.CDS.1829

62. 1-octadecanoyl-sn-glycerol 3-phosphate O-acyltransferase (n-C18:0) (AGPAT180), EC 2.3.1.51
   1-octadecanoyl-sn-glycerol 3-phosphate + Octadecanoyl-ACP (n-C18:0ACP) -> acyl carrier protein + 1,2-dioctadecanoyl-sn-glycerol 3-phosphate  (cytosol)
   Genes: g.24613.CDS.1428

63. Phosphatidate phosphatase (n-C18:0) (PAPA180)
   Water + 1,2-dioctadecanoyl-sn-glycerol 3-phosphate -> 1,2-Diacyl-sn-glycerol (dioctadecanoyl, n-C18:0) + hydrogenphosphate  (cytosol)

64. diacylglycerol kinase (n-C18:0) (DAGK180)
   1,2-Diacyl-sn-glycerol (dioctadecanoyl, n-C18:0) + ATP -> ADP + proton + 1,2-dioctadecanoyl-sn-glycerol 3-phosphate  (cytosol)
   Genes: g.24613.CDS.270

65. Lysophospholipase L1 (2-acylglycerophosphotidate, n-C18:0) (LPLIPAL1A180)
   1-octadecanoyl-sn-glycerol 3-phosphate + Water -> Glycerol 3-phosphate + proton + octadecanoate (n-C18:0)  (cytosol)
   Genes: g.24613.CDS.1317 or (g.24613.CDS.1002 or g.24613.CDS.474)

66. glycerol-3-phosphate acyltransferase (C18:1) (G3PAT181), EC 2.3.1.15
   Glycerol 3-phosphate + cis-octadec-11-enoyl-[acyl-carrier protein] (n-C18:1) -> 1-octadec-11-enoyl-sn-glycerol 3-phosphate + acyl carrier protein  (cytosol)
   Genes: g.24613.CDS.1829 and g.24613.CDS.161

67. 1-octadec-7-enoyl-sn-glycerol 3-phosphate O-acyltransferase (n-C18:1) (AGPAT181), EC 2.3.1.51
   1-octadec-11-enoyl-sn-glycerol 3-phosphate + cis-octadec-11-enoyl-[acyl-carrier protein] (n-C18:1) -> acyl carrier protein + 1,2-dioctadec-11-enoyl-sn-glycerol 3-phosphate  (cytosol)
   Genes: g.24613.CDS.1428

68. CDP-diacylglycerol synthetase (n-C18:1) (DASYN181), EC 2.7.7.41
   CTP + proton + 1,2-dioctadec-11-enoyl-sn-glycerol 3-phosphate -> CDP-1,2-dioctadec-11-enoylglycerol + Diphosphate  (cytosol)
   Genes: g.24613.CDS.1038

69. Phosphatidylglycerol synthase (n-C18:1) (PGSA181), EC 2.7.8.5
   CDP-1,2-dioctadec-11-enoylglycerol + Glycerol 3-phosphate -> CMP + proton + Phosphatidylglycerophosphate (dioctadec-11-enoyl, n-C18:1)  (cytosol)
   Genes: g.24613.CDS.1538

70. Phosphatidylserine syntase (n-C18:1) (PSSA181), EC 2.7.8.8
   CDP-1,2-dioctadec-11-enoylglycerol + L-serine -> CMP + proton + phosphatidylserine (dioctadec-11-enoyl, n-C18:1)  (cytosol)

71. Phosphatidylserine decarboxylase (n-C18:1) (PSD181), EC 4.1.1.65
   proton + phosphatidylserine (dioctadec-11-enoyl, n-C18:1) -> carbon dioxide + phosphatidylethanolamine (dioctadec-11-enoyl, n-C18:1)  (cytosol)

72. Lysophospholipase L1 (2-acylglycerophosphotidate, n-C18:1) (LPLIPAL1A181)
   1-octadec-11-enoyl-sn-glycerol 3-phosphate + Water -> Glycerol 3-phosphate + proton + octadecenoate (n-C18:1)  (cytosol)
   Genes: g.24613.CDS.1317 or (g.24613.CDS.1002 or g.24613.CDS.474)

73. anteisopentadecanoyl-glycerol-3-phosphate O-acyltransferase (G3PATAI15)
   fa4coa,Anteiso-C15:0 CoA Anteisopentadecanoyl-CoA + Glycerol 3-phosphate + proton -> 1-anteisopentadecanoyl-sn-glycerol 3-phosphate (12-methyl-tetradecanoyl, anteiso-C15) + Coenzyme A  (cytosol)
   Genes: g.24613.CDS.161 and g.24613.CDS.1829

74. anteisopentadecanoyl-1-acylglycerol-3-phosphate O-acyltransferase (ACOAAGPATAI15)
   1-anteisopentadecanoyl-sn-glycerol 3-phosphate (12-methyl-tetradecanoyl, anteiso-C15) + fa4coa,Anteiso-C15:0 CoA Anteisopentadecanoyl-CoA -> Coenzyme A + proton + 1,2-dianteisopentadecanoyl-sn-glycerol 3-phosphate (12-methyl-tetradecanoyl, anteiso-C15)  (cytosol)
   Genes: g.24613.CDS.1428

75. anteisopentadecanoyl-phosphatidate cytidylyltransferase (DASYNAI15)
   CTP + proton + 1,2-dianteisopentadecanoyl-sn-glycerol 3-phosphate (12-methyl-tetradecanoyl, anteiso-C15) -> CDP-1,2-dianteisopentadecanoylglycerol (12-methyl-tetradecanoyl, anteiso-C15) + Diphosphate  (cytosol)
   Genes: g.24613.CDS.1038

76. anteisopentadecanoyl-CDPdiacylglycerolsn-glycerol-3-phosphate 3-phosphatidyltransferase (PGSAAI15)
   CDP-1,2-dianteisopentadecanoylglycerol (12-methyl-tetradecanoyl, anteiso-C15) + Glycerol 3-phosphate -> CMP + proton + Phosphatidylglycerophosphate (12-methyl-tetradecanoyl, anteiso-C15)  (cytosol)
   Genes: g.24613.CDS.1538

77. anteisoheptadecanoyl-glycerol-3-phosphate O-acyltransferase (G3PATAI17)
   fa12coa,Anteiso-C17:0 CoA Anteisoheptadecanoyl-CoA + Glycerol 3-phosphate -> 1-anteisoheptadecanoyl-sn-glycerol 3-phosphate (14-methyl-hexadecanoyl, anteiso-C17) + Coenzyme A  (cytosol)
   Genes: g.24613.CDS.1829 and g.24613.CDS.161

78. anteisoheptadecanoyl-1-acylglycerol-3-phosphate O-acyltransferase (ACOAAGPATAI17)
   1-anteisoheptadecanoyl-sn-glycerol 3-phosphate (14-methyl-hexadecanoyl, anteiso-C17) + fa12coa,Anteiso-C17:0 CoA Anteisoheptadecanoyl-CoA -> Coenzyme A + 1,2-dianteisoheptadecanoyl-sn-glycerol 3-phosphate (14-methyl-hexadecanoyl, anteiso-C17)  (cytosol)
   Genes: g.24613.CDS.1428

79. anteisoheptadecanoyl-phosphatidate cytidylyltransferase (DASYNAI17)
   CTP + proton + 1,2-dianteisoheptadecanoyl-sn-glycerol 3-phosphate (14-methyl-hexadecanoyl, anteiso-C17) -> CDP-1,2-dianteisoheptadecanoylglycerol (14-methyl-hexadecanoyl, anteiso-C17) + Diphosphate  (cytosol)
   Genes: g.24613.CDS.1038

80. anteisoheptadecanoyl-CDPdiacylglycerolsn-glycerol-3-phosphate 3-phosphatidyltransferase (PGSAAI17)
   CDP-1,2-dianteisoheptadecanoylglycerol (14-methyl-hexadecanoyl, anteiso-C17) + Glycerol 3-phosphate -> CMP + proton + Phosphatidylglycerophosphate (14-methyl-hexadecanoyl, anteiso-C17)  (cytosol)
   Genes: g.24613.CDS.1538

81. anteisoheptadecanoyl-Phosphatidylglycerophosphate phosphohydrolase (PGPPAI17)
   Water + Phosphatidylglycerophosphate (14-methyl-hexadecanoyl, anteiso-C17) -> Phosphatidylglycerol (14-methyl-hexadecanoyl, anteiso-C17) + hydrogenphosphate  (cytosol)
   Genes: unknown gene

82. anteisoheptadecanoyl-CDPdiacylglycerol-serine O-phosphatidyltransferase (PSSAAI17)
   CDP-1,2-dianteisoheptadecanoylglycerol (14-methyl-hexadecanoyl, anteiso-C17) + L-serine -> CMP + proton + Phosphatidylserine (14-methyl-hexadecanoyl, anteiso-C17)  (cytosol)
   Genes: unknown gene

83. anteisoheptadecanoyl-phosphatidylserine decarboxylase (PSDAI17)
   proton + Phosphatidylserine (14-methyl-hexadecanoyl, anteiso-C17) -> carbon dioxide + Phosphatidylethanolamine (14-methyl-hexadecanoyl, anteiso-C17)  (cytosol)
   Genes: unknown gene

84. anteisoheptadecanoyl-phosphatidic acid phosphatase (PAAI17P)
   Water + 1,2-dianteisoheptadecanoyl-sn-glycerol 3-phosphate (14-methyl-hexadecanoyl, anteiso-C17) -> 1,2-Dianteisoheptadecanoyl-sn-glycerol + hydrogenphosphate  (cytosol)

85. anteisoheptadecanoyl-UDP-glucosyltransferase (monoglucosyl) (AIHDUDPMG)
   1,2-Dianteisoheptadecanoyl-sn-glycerol + UDPglucose <-> proton + Monoglucosyl-1,2 dianteisoheptadecanoylglycerol + UDP  (cytosol)
   Genes: unknown gene

86. anteisoheptadecanoyl-UDP-glucosyltransferase (diglucosyl) (AIHDUPDG)
   Monoglucosyl-1,2 dianteisoheptadecanoylglycerol + UDPglucose <-> Diglucosyl-1,2 dianteisoheptadecanoylglycerol + proton + UDP  (cytosol)
   Genes: unknown gene